A KEGG organism pathway
Organism: Candidatus Arthromitus sp. SFB-mouse-NL (Prokaryotes > Bacteria > Clostridia > Neoarthromitus)
Genes are placed on KEGG's reference pathway by orthology. The organism may not use every step.

Genes:
- fliE (SFBmNL_01387): Flagellar hook-basal body complex protein FliE [K02408]
- fliF (SFBmNL_01388): Flagellar M-ring protein FliF [K02409]
- fliG (SFBmNL_01034): Flagellar motor switch protein FliG [K02410]
- fliH (SFBmNL_01033): Flagellar assembly protein FliH [K02411]
- fliI (SFBmNL_01032): Flagellum-specific ATP synthase FliI [K02412; EC 7.4.2.8]
- fliJ (SFBmNL_01031): Flagellar protein FliJ [K02413]
- fliK (SFBmNL_01030): Flagellar hook-length control protein FliK [K02414]
- fliL (SFBmNL_01190): Flagellar biosynthesis protein FliL [K02415]
- fliM (SFBmNL_00610): Flagellar motor switch protein FliM [K02416]
- fliN (SFBmNL_00611): Flagellar motor switch protein FliN [K02417]
- fliZ (SFBmNL_01189): Flagellar biosynthesis protein FliZ [K02418]
- fliP (SFBmNL_01188): Flagellar biosynthesis protein FliP [K02419]
- fliQ (SFBmNL_01187): Flagellar biosynthesis protein FliQ [K02420]
- flhA (SFBmNL_01185): Flagellar biosynthesis protein FlhA [K02400]
- flhB (SFBmNL_01186): Flagellar biosynthesis protein FlhB [K13820]
- flgB (SFBmNL_01036): Flagellar basal-body rod protein FlgB [K02387]
- flgC (SFBmNL_01035): Flagellar basal-body rod protein FlgC [K02388]
- flgD (SFBmNL_01029): Flagellar basal-body rod modification protein FlgD [K02389]
- flgE (SFBmNL_00620): Flagellar hook protein FlgE [K02390]
- flgF (SFBmNL_01180): Flagellar basal-body rod protein FlgF [K02391]
- flgG (SFBmNL_01179): Flagellar basal-body rod protein FlgG [K02392]
- flgK (SFBmNL_00613): Flagellar hook-associated protein FlgK [K02396]
- flgL (SFBmNL_00614): Flagellar hook-associated protein FlgL [K02397]
- fliC3 (SFBmNL_00621): Flagellin domain-containing protein FliC3 [K02406]
- fliC4 (SFBmNL_00622): Flagellin domain-containing protein FliC4 [K02406]
- fliC2 (SFBmNL_00682): Flagellin domain-containing protein FliC2 [K02406]
- fliC1 (SFBmNL_01037): Flagellar biosynthesis protein FliC [K02406]
- fliD (SFBmNL_00618): Flagellar hook-associated protein FliD [K02407]
- fliS (SFBmNL_00617): Flagellar biosynthesis protein FliS [K02422]
- motA (SFBmNL_01192): Flagellar motor rotation protein MotA [K02556]
- motB (SFBmNL_01191): Flagellar motor rotation protein MotB [K02557]
- rpoD (SFBmNL_00575): RNA polymerase sigma factor RpoD [K03086]
- fliA (SFBmNL_01182): RNA polymerase sigma factor for flagellar operon [K02405]

Name of this pathway: Flagellar assembly - Candidatus Arthromitus sp. SFB-mouse-NL
KEGG pathway aso02040
Class: Cellular Processes > Cell motility
